Glyoxylate and dicarboxylate metabolism in Streptococcus pyogenes MGAS1882
Subsystem of 1010840.4 (emmamglass/PATHGENN), a genome-scale metabolic model of Streptococcus pyogenes MGAS1882. It holds 3 reactions and 4 genes.
The model file names no subsystems; reactions are grouped by the subsystem or pathway that their identifiers have in BiGG, VMH, KEGG or MetaCyc, so a group may be only a fragment of its pathway.
Gene identifiers with a prefix, such as stg:MGAS15252_0928, appear to be sequence matches in KEGG and can belong to other species.

1. Aminomethyltransferase (rxn19763_c), EC 1.4.4.2, 1.8.1.4, 2.1.2.10
   Glycine + NAD + Tetrahydrofolate <-> 5-10-Methylenetetrahydrofolate + NADH + CO2 + NH3  (cytosol)
   Genes: stg:MGAS15252_0928 or stg:MGAS15252_0782

2. 2-Keto-4-Hydroxyglutaric Aldolase (rxn18964_c), EC 4.1.3.16, 4.1.3.42
   4-Hydroxy-2-oxoglutarate <-> Glyoxalate + Pyruvate  (cytosol)
   Genes: spy:SPy_0639

3. Phosphoglycolate Phosphatase, Glyoxysomal (rxn35247_c), EC 3.1.3.18
   2-Phosphoglycolate + H2O -> Glycolate + Phosphate  (cytosol)
   Genes: orn:DV701_13055

Genes: stg:MGAS15252_0928, stg:MGAS15252_0782, spy:SPy_0639, orn:DV701_13055